Phospholipid Biosynthesis CL(14:1(11Z)/20:1(11Z)/14:1(11Z)/20:1(11Z)) (PW755105)

Organism: Escherichia coli
Category: Metabolic

Reactions among these elements
1. Dihydroxyacetone phosphate + Hydrogen Ion + NADPH => NADP + Glycerol 3-phosphate; catalyst: glycerol-3-phosphate dehydrogenase (aerobic) (gpsA)
2. CDP-DG(14:1(11Z)/20:1(11Z)) + Glycerol 3-phosphate => PGP(14:1(11Z)/20:1(11Z)) + Hydrogen Ion + Cytidine monophosphate; catalyst: CDP-diacylglycerol--glycerol-3-phosphate 3-phosphatidyltransferase

Proteins
Glycerol-3-phosphate dehydrogenase [NAD(P)+] (gpsA, P0A6S7); Glycerol-3-phosphate acyltransferase (plsB, P0A7A7); 1-acyl-sn-glycerol-3-phosphate acyltransferase (plsC, P26647); Phosphatidate cytidylyltransferase (cdsA, P0ABG1); CDP-diacylglycerol--serine O-phosphatidyltransferase (pssA, P23830); Phosphatidylserine decarboxylase proenzyme (psd, P0A8K1); CDP-diacylglycerol--glycerol-3-phosphate 3-phosphatidyltransferase (pgsA, P0ABF8); Phosphatidylglycerophosphatase B (pgpB, P0A924); Phosphatidylglycerophosphatase A (pgpA, P18200); Cardiolipin synthase C (clsC, P75919)

Metabolites
Carbon dioxide; CDP-DG(14:1(11Z)/20:1(11Z)); Coenzyme A; Cytidine monophosphate; Cytidine triphosphate; DG(14:1(11Z)/20:1(11Z)/0:0); Dihydroxyacetone phosphate; Ethanolamine; Glycerol 3-phosphate; Hydrogen Ion; L-Serine; LysoPA(14:1(11Z)/0:0); NADP; NADPH; PE(14:1(11Z)/20:1(11Z)); PG(14:1(11Z)/20:1(11Z)); PGP(14:1(11Z)/20:1(11Z)); Phosphate; PS(14:1(11Z)/20:1(11Z)); Pyrophosphate; Water

Summary
Phospholipids are membrane components in E. coli. The major phospholipids of E. coli are phosphatidylethanolamine, phosphatidylglycerol and cardiolipin. All phospholipids contain sn-glycerol-3-phosphate esterified with fatty acids at the sn-1 and sn-2 positions. The reaction starts from a glycerone phosphate (dihydroxyacetone phosphate) produced in glycolysis. The glycerone phosphate is transformed to a sn-glycerol 3-phosphate (glycerol 3 phosphate) by NADPH driven glycerol-3-phosphate dehydrogenase. Sn-glycerol 3-phosphate is transformed to a 1-acyl-sn-glycerol 3-phosphate(1-oleyl-2-lyso-phosphatidate , 1-palmitoylglycerol 3-phosphate , 1-stearoyl-sn-glycerol 3-phosphate). This can be achieve by a sn-glycerol-3-phosphate 1-0-acyltransferase that interacts either with a long-chain acyl-CoA or with an acyl-[acp]. The 1-acyl-sn-glycerol 3-phosphate is transformed into a 1,2-diacyl-sn-glycerol 3-phosphate through a 1-acylglycerol-3-phosphate O-acyltransferase. This compound is then converted into a CPD-diacylglycerol through a CTP (phosphatidate cytididyltransferase. CPD-diacylglycerol can be transformed either to a L-1-phosphatidylserine or a L-1-phosphatidylglycerol-phosphate through a phosphatidylserine synthase or a phosphatidylglycerophosphate synthase respectively. The L-1-phosphatidylserine transforms into L-1-phosphatidylethanolamine through a phosphatidylserine decarboxylase, o the other hand L-1-phosphatidylglycerol-phosphate gets transformed into a L-1-phosphatidyl-glycerol through a phosphatidylglycerophosphatase. These 2 products combines produce a cardiolipin and a ethanolamine. The L-1 phosphatidyl-glycerol can also interact with cardiolipin synthase resulting in a glycerol and a cardiolipin.

References
PMID 26443744